Methionine Metabolism in an organism or community that the file does not name
Subsystem of SRR9206004.asm1 (Gibbons-Lab/2021_microbiome_course_data), a genome-scale metabolic model of an organism or community that the file does not name. It holds 26 reactions and 18 genes.
The model file names no subsystems; reactions are grouped by the subsystem or pathway that their identifiers have in BiGG, VMH, KEGG or MetaCyc, so a group may be only a fragment of its pathway.

1. Acireductone dioxygenase, EC 1.13.11.54
   1,2-Dihydroxy-5-(methylthio)pent-1-en-3-one + O2 => 4-Methylthio-2-oxobutanoate + Formate + H+  (cytosol)

2. Methionine transaminase, EC 2.6.1.5, 2.6.1.57
   4-Methylthio-2-oxobutanoate + L-Glutamate <=> 2-Oxoglutarate + H+ + L-Methionine  (cytosol)
   Genes: k141_1_99

3. Methionine adenosyltransferase, EC 2.5.1.6
   ATP + H2O + L-Methionine => S-Adenosyl-L-methionine + Phosphate + Diphosphate  (cytosol)
   Genes: k141_7_106

4. Homocysteine S-methyltransferase, EC 2.1.1.10
   S-Adenosyl-L-methionine + L-Homocysteine => S-Adenosyl-L-homocysteine + H+ + L-Methionine  (cytosol)
   Genes: k141_1_370 or k141_5_144

5. S-adenosylhomocysteine nucleosidase, EC 3.2.2.9
   S-Adenosyl-L-homocysteine + H2O => Adenine + S-Ribosyl-L-homocysteine  (cytosol)
   Genes: k141_1_356

6. Adenosylhomocysteinase, EC 3.3.1.1
   S-Adenosyl-L-homocysteine + H2O <=> Adenosine + L-Homocysteine  (cytosol)
   Genes: k141_4_5

7. Cystathionine beta synthase, EC 4.2.1.22
   L-Homocysteine + L-Serine => L-Cystathionine + H2O  (cytosol)
   Genes: k141_7_38

8. Cystathionine g lyase, EC 4.4.1.1
   L-Cystathionine + H2O => 2-Oxobutanoate + L-Cysteine + Ammonium  (cytosol)
   Genes: k141_21_78 or k141_31_113 or k141_39_261

9. Metb1 (rev), EC 2.5.1.48
   O Acetyl L homoserine + L-Cysteine <=> Acetate + L-Cystathionine + H+  (cytosol)
   Genes: k141_39_261

10. HCYSS2
   Acetate + H+ + L-Homocysteine + Sulfite + Oxidized thioredoxin => O Acetyl L homoserine + Reduced thioredoxin + Thiosulfate  (cytosol)
   Genes: k141_39_261

11. O acetylhomoserine  thiol  lyase, EC 2.5.1.49
   O Acetyl L homoserine + Methanethiol => Acetate + H+ + L-Methionine  (cytosol)
   Genes: k141_39_261 or (k141_21_78 and k141_7_38)

12. Methionine g lyase, EC 4.4.1.11
   H2O + L-Methionine => 2-Oxobutanoate + Methanethiol + Ammonium  (cytosol)
   Genes: k141_21_78 or k141_39_261

13. Methionine oxidation (spontaneous)
   Hydrogen peroxide + L-Methionine => H2O + L-Methionine Sulfoxide  (cytosol)
   Genes: none (spontaneous)

14. L-methionine-S-oxide reductase, EC 1.8.4.13, 1.8.4.14
   L-Methionine Sulfoxide + Reduced thioredoxin => H2O + L-Methionine + Oxidized thioredoxin  (cytosol)
   Genes: k141_1_7 or k141_21_102 or (k141_1_7 and k141_21_102) or (k141_1_7 and k141_40_38) or (k141_21_102 and k141_5_169) or (k141_40_38 and k141_5_169)

15. Methionine oxidation 2 (spontaneous)
   Hydrogen peroxide + L-Methionine => H2O + L-methionine-R-sulfoxide  (cytosol)
   Genes: none (spontaneous)

16. L-methionine-R-sulfoxide reductase, EC 1.8.4.14
   L-methionine-R-sulfoxide + Reduced thioredoxin => H2O + L-Methionine + Oxidized thioredoxin  (cytosol)
   Genes: k141_1_7 or k141_21_102 or (k141_1_7 and k141_21_102) or (k141_1_7 and k141_40_38) or (k141_21_102 and k141_5_169) or (k141_40_38 and k141_5_169)

17. MS_1
   L-Homocysteine + 5 Methyltetrahydropteroyltri L glutamate C25H36N8O12 <=> Tetrahydropteroyltri L glutamate C24H34N8O12 + L-Methionine  (cytosol)
   Genes: k141_12_384

18. O acetylhomoserine  thiol  lyase, EC 2.5.1.49
   O Acetyl L homoserine + Hydrogen sulfide => Acetate + H+ + L-Homocysteine  (cytosol)
   Genes: k141_21_78 or k141_39_261

19. Methionine synthase, EC 2.1.1.13
   5-Methyltetrahydrofolate + L-Homocysteine => H+ + L-Methionine + 5,6,7,8-Tetrahydrofolate  (cytosol)
   Genes: k141_5_144

20. O succinylhomoserine lyase  H2S, EC 2.5.1.-, 2.5.1.48
   Hydrogen sulfide + O-Succinyl-L-homoserine <=> L-Homocysteine + Succinate + H+  (cytosol)
   Genes: k141_21_78

21. O-succinylhomoserine lyase (H2S), EC 2.5.1.-, 2.5.1.48
   Hydrogen sulfide + O-Succinyl-L-homoserine <=> H+ + L-Homocysteine + Succinate  (cytosol)
   Genes: k141_39_261

22. Cystathionine b-lyase, EC 4.4.1.8
   L-Cystathionine + H2O => L-Homocysteine + Ammonium + Pyruvate  (cytosol)
   Genes: k141_12_263 or k141_31_113 or k141_31_114 or k141_39_261

23. O-succinylhomoserine lyase (L-cysteine), EC 2.5.1.48
   L-Cysteine + O-Succinyl-L-homoserine => L-Cystathionine + H+ + Succinate  (cytosol)
   Genes: k141_21_78 or k141_39_261

24. Homoserine O trans acetylase, EC 2.3.1.31
   Acetyl-CoA + L-Homoserine => O Acetyl L homoserine + CoA  (cytosol)
   Genes: k141_1_96 or k141_39_261

25. Homoserine O-succinyltransferase, EC 2.3.1.46
   L-Homoserine + Succinyl-CoA => CoA + O-Succinyl-L-homoserine  (cytosol)
   Genes: k141_1_96

26. O succinylhomoserine lyase  elimination   reversible, EC 2.5.1.48, 4.2.99.9
   H2O + O-Succinyl-L-homoserine => 2-Oxobutanoate + H+ + Ammonium + Succinate  (cytosol)
   Genes: k141_21_78 or k141_39_261

Genes: k141_1_356, k141_4_5, k141_39_261, k141_21_78, k141_7_38, k141_1_99, k141_31_113, k141_12_263, k141_31_114, k141_1_370, k141_5_144, k141_1_96, k141_7_106, k141_1_7, k141_21_102, k141_40_38, k141_5_169, k141_12_384